iGD1575_refined_model (diCenzo-GC/Tn-Core), a genome-scale metabolic model of an organism or community that the file does not name: subsystems with one or two reactions
The model file names no subsystems; reactions are grouped by the subsystem or pathway that their identifiers have in BiGG, VMH, KEGG or MetaCyc, so a group may be only a fragment of its pathway.

1. ATP:acetate phosphotransferase, EC 2.7.2.1, 2.7.2.15
   H+ + ATP + Acetate <-> Acetylphosphate + ADP  (cytosol)
   Genes: smb21184
   Note: PROTEIN_ASSOCIATION:ackA2;KEGG_RID:R00315;PROTEIN_CLASS:2.7.2.1
2. Acetyl-CoA:orthophosphate acetyltransferase, EC 2.3.1.8
   H+ + Acetyl-CoA + Phosphate <-> Acetylphosphate + CoA  (cytosol)
   Genes: smb21532
   Note: PROTEIN_ASSOCIATION:pta;KEGG_RID:R00230;PROTEIN_CLASS:2.3.1.8
Subsystem: Taurine and hypotaurine metabolism

1. rxn03906, EC 1.14.13.1, 1.14.13.135
   2 H+ + NADH + O2 + 1-Hydroxy-2-naphthoate -> CO2 + H2O + NAD + 1,2-Naphthalenediol  (cytosol)
   Genes: smc02116
   Note: PROTEIN_ASSOCIATION:smc02116;KEGG_RID:R05632;PROTEIN_CLASS:1.14.13.1
Subsystem: Polycyclic aromatic hydrocarbon degradation

1. Malate NAD oxidoreductase decarboxylating, EC 1.1.1.83
   NAD + D-Malate -> CO2 + NADH + Pyruvate  (cytosol)
   Genes: sma1846 and sma1846
   Note: PROTEIN_ASSOCIATION:(sma1846 and sma1846);KEGG_RID:R00215;PROTEIN_CLASS:1.1.1.83
2. Acetoacetate:CoA ligase (AMP-forming), EC 6.2.1.16
   H+ + ATP + CoA + Acetoacetate -> PPi + AMP + Acetoacetyl-CoA  (cytosol)
   Genes: (smc00774 or sma0567) or ((smc00592 or smc02162 or smc00965 or smc00261))
   Note: PROTEIN_ASSOCIATION:((acsA2 or sma0567) or ((smc00592 or fadD or smc00965 or smc00261)));KEGG_RID:R01357;PROTEIN_CLASS:6.2.1.16
Subsystem: Butanoate metabolism

1. D-Glucose-6-phosphate:NADP+ 1-oxoreductase, EC 1.1.1.363, 1.1.1.49
   NADP + D-glucose-6-phosphate <-> H+ + NADPH + 6-phospho-D-glucono-1-5-lactone  (cytosol)
   Genes: smc03070
   Note: PROTEIN_ASSOCIATION:zwf;KEGG_RID:R00835;PROTEIN_CLASS:1.1.1.49
Subsystem: pentose phosphate pathway (oxidative branch) I

1. Superoxide:superoxide oxidoreductase, EC 1.15.1.1
   2 O2- -> H2O2 + O2  (cytosol)
   Genes: smc00043 or smc02597
   Note: PROTEIN_ASSOCIATION:(sodB or sodC);KEGG_RID:R00275;PROTEIN_CLASS:1.15.1.1
Subsystem: superoxide radicals degradation

1. UDPglucose:D-glucose-6-phosphate 1-alpha-D-glucosyltransferase, EC 2.4.1.15
   D-glucose-6-phosphate + UDP-glucose <-> Trehalose 6-phosphate + UDP  (cytosol)
   Genes: sma0233
   Note: PROTEIN_ASSOCIATION:otsA;KEGG_RID:R02737;PROTEIN_CLASS:2.4.1.15
Subsystem: trehalose biosynthesis I

1. 4-Nitrophenyl phosphate phosphohydrolase, EC 3.1.3.1, 3.1.3.2, 3.1.3.41
   H2O + 4-Nitrophenyl phosphate -> H+ + Phosphate + PNP  (cytosol)
   Genes: smc01907 or smc03108
   Note: PROTEIN_ASSOCIATION:(smc01907 or smc03108);KEGG_RID:R03024;PROTEIN_CLASS:3.1.3.41
Subsystem: Aminobenzoate degradation

1. ATP:selenide, water phosphotransferase, EC 2.7.9.3
   ATP + H2O + Selenide <-> 2 H+ + Phosphate + AMP + Selenophosphate  (cytosol)
   Genes: sma0028
   Note: PROTEIN_ASSOCIATION:selD;KEGG_RID:R03595;PROTEIN_CLASS:2.7.9.3
Subsystem: Selenocompound metabolism

1. GTP 7,8-8,9-dihydrolase, EC 3.5.4.16
   H2O + GTP -> H+ + Formate + 7,8-Dihydroneopterin 3'-triphosphate  (cytosol)
   Genes: smc01005
   Note: PROTEIN_ASSOCIATION:folE;KEGG_RID:R00424;PROTEIN_CLASS:3.5.4.16
2. 1,4-dihydroxy-2-naphthoate octaprenyltransferase, EC 2.5.1.74
   H+ + Farnesylfarnesylgeraniol + 1-4-Dihydroxy-2-naphthoate -> CO2 + PPi + 2-Demethylmenaquinol 8  (cytosol)
   Genes: unknown gene
   Note: PROTEIN_ASSOCIATION:Unknown
Subsystem: superpathway of chorismate metabolism

1. salicylate,NADH:oxygen oxidoreductase (1-hydroxylating,, EC 1.14.13.1
   2 H+ + NADH + O2 + SALC -> CO2 + H2O + NAD + Catechol  (cytosol)
   Genes: smc02116
   Note: PROTEIN_ASSOCIATION:smc02116;KEGG_RID:R00818;PROTEIN_CLASS:1.14.13.1
Subsystem: Dioxin degradation

1. (S)-3-Hydroxy-3-methylglutaryl-CoA acetoacetate-lyase, EC 4.1.3.4
   HMG-CoA <-> Acetyl-CoA + Acetoacetate  (cytosol)
   Genes: smb21125
   Note: PROTEIN_ASSOCIATION:hmgL;KEGG_RID:R01360;PROTEIN_CLASS:4.1.3.4
2. 3 Hydroxybutanoate NAD oxidoreductase, EC 1.1.1.30
   NAD + (R)-3-Hydroxybutanoate <-> H+ + NADH + Acetoacetate  (cytosol)
   Genes: smb21010
   Note: PROTEIN_ASSOCIATION:bdhA;KEGG_RID:R01361;PROTEIN_CLASS:1.1.1.30
Subsystem: Synthesis and degradation of ketone bodies

1. Isochorismate pyruvate-hydrolase, EC 3.3.2.1
   H2O + Isochorismate -> Pyruvate + 2,3-Dihydroxy-2,3-dihydrobenzoate  (cytosol)
   Genes: sma1724
   Note: PROTEIN_ASSOCIATION:sma1724;KEGG_RID:R03037;PROTEIN_CLASS:3.3.2.1
Subsystem: Biosynthesis of siderophore group nonribosomal peptides

1. 2,5-Dihydro-5-oxofuran-2-acetate lyase (decyclizing), EC 5.5.1.1
   Muconolactone <-> H+ + cis,cis-Muconate  (cytosol)
   Genes: smc00459
   Note: PROTEIN_ASSOCIATION:smc00459;KEGG_RID:R06989;PROTEIN_CLASS:5.5.1.1
Subsystem: catechol degradation to beta-ketoadipate

1. 2-Methylpropanoyl-CoA:(acceptor) 2,3-oxidoreductase, EC 1.3.8.-
   Methacrylyl-CoA + FADH2 -> Isobutyryl-CoA + FAD  (cytosol)
   Genes: smb20753
   Note: PROTEIN_ASSOCIATION:smb20753;PROTEIN_CLASS:1.3.99.12
Subsystem: L-valine degradation I

1. D-Arabinose-5-phosphate ketol-isomerase, EC 5.3.1.13
   D-Arabinose5-phosphate <-> D-Ribulose5-phosphate  (cytosol)
   Genes: smc02268
   Note: PROTEIN_ASSOCIATION:(kpsF3 or kpsF2);KEGG_RID:R01530;PROTEIN_CLASS:5.3.1.13
Subsystem: superpathway of (Kdo)2-lipid A biosynthesis

1. stearoyl-glycerol-3-phosphate O-acyltransferase, EC 2.3.1.15
   Glycerol-3-phosphate + strcoa -> CoA + 1-octadecanoyl-sn-glycerol 3-phosphate  (cytosol)
   Genes: smc01362 and smc01784
   Note: PROTEIN_ASSOCIATION:(smc01362 and plsX);PROTEIN_CLASS:2.3.1.15
Subsystem: superpathway of phospholipid biosynthesis I (bacteria)

1. Indole-3-acetamide amidohydrolase, EC 3.5.1.4
   H2O + Indole-3-acetamide -> NH3 + Indoleacetate  (cytosol)
   Genes: sma1377
   Note: PROTEIN_ASSOCIATION:sma1377;KEGG_RID:R03096;PROTEIN_CLASS:3.5.1.4
2. L-Tryptophan decarboxy-lyase, EC 4.1.1.105, 4.1.1.28
   H+ + L-Tryptophan -> CO2 + Tryptamine  (cytosol)
   Genes: smb21414
   Note: PROTEIN_ASSOCIATION:smb21414;KEGG_RID:R00685;PROTEIN_CLASS:4.1.1.28
Subsystem: Tryptophan metabolism

1. ATP synthase (four protons for one ATP), EC 3.6.3.14, 7.1.2.2
   ADP [cytosol] + Phosphate [cytosol] + 4 H+ [extracellular space] <-> 3 H+ [cytosol] + ATP [cytosol] + H2O [cytosol]
   Genes: smc00870 and smc02498 and (smc00868 or smc00869) and smc00872 and smc02501 and smc02500 and smc02499 and smc00871 and smc02502
   Note: PROTEIN_ASSOCIATION:(atpE and atpH and (atpF or atpF2) and atpI and atpD and atpG and atpA and atpB and atpC);PROTEIN_CLASS:3.6.3.14
Subsystem: ATP biosynthesis

1. fatty-acid--CoA ligase (octadecanoate), EC 6.2.1.3
   H+ + ATP + CoA + ocdca -> PPi + AMP + strcoa  (cytosol)
   Genes: smc02162
   Note: PROTEIN_ASSOCIATION:(smc00592 or fadD or smc00965 or smc00261);PROTEIN_CLASS:6.2.1.3
2. fatty-acid--CoA ligase (tetradecanoate), EC 6.2.1.3
   H+ + ATP + CoA + Myristic acid -> PPi + AMP + Myristoyl-CoA  (cytosol)
   Genes: smc02162
   Note: PROTEIN_ASSOCIATION:(smc00592 or fadD or smc00965 or smc00261);PROTEIN_CLASS:6.2.1.3
Subsystem: long-chain fatty acid activation

1. FMNH2:NADP+ oxidoreductase, EC 1.5.1.-, 1.5.1.29, 1.5.1.38
   H+ + NADPH + FMN -> NADP + FMNH2  (cytosol)
   Genes: smb20573
   Note: PROTEIN_ASSOCIATION:smb20573;KEGG_RID:R05706;PROTEIN_CLASS:1.5.1.29
2. FMNH2:NAD+ oxidoreductase, EC 1.5.1.-, 1.5.1.29, 1.5.1.39
   H+ + NADH + FMN -> NAD + FMNH2  (cytosol)
   Genes: smb20573
   Note: PROTEIN_ASSOCIATION:smb20573;KEGG_RID:R05705;PROTEIN_CLASS:1.5.1.29
Subsystem: Butirosin and neomycin biosynthesis

1. NADH dehydrogenase (ubiquinone-8 ), EC 1.6.5.2, 1.6.5.3, 1.6.5.9
   H+ + NADH + Ubiquinone-8 -> NAD + Ubiquinol-8  (cytosol)
   Genes: smc04452 or smb20861
   Note: PROTEIN_ASSOCIATION:(ndh or smb20861);PROTEIN_CLASS:1.6.5.3
Subsystem: aerobic respiration I (cytochrome c)

1. glycerol-3-phosphate dehydrogenase (ubiquinone-8), EC 1.1.5.3, 1.1.99.5
   Glycerol-3-phosphate + Ubiquinone-8 -> Glycerone-phosphate + Ubiquinol-8  (cytosol)
   Genes: smc02520
   Note: PROTEIN_ASSOCIATION:glpD;PROTEIN_CLASS:1.1.99.5
2. glycerol-3-phosphate dehydrogenase (demethylmenaquinone-8), EC 1.1.5.3, 1.1.99.5
   Glycerol-3-phosphate + 2-Demethylmenaquinone 8 -> Glycerone-phosphate + 2-Demethylmenaquinol 8  (cytosol)
   Genes: smc02520
   Note: PROTEIN_ASSOCIATION:glpD;PROTEIN_CLASS:1.1.99.5
Subsystem: glycerol-3-phosphate to cytochrome bo oxidase electron transfer

1. (5-Glutamyl)-peptide:amino-acid 5-glutamyltransferase, EC 2.3.2.2
   L-Glutamate + L-3-Cyanoalanine <-> H2O + gamma-Glutamyl-beta-cyanoalanine  (cytosol)
   Genes: smb20585
   Note: PROTEIN_ASSOCIATION:ggt;KEGG_RID:R03970;PROTEIN_CLASS:2.3.2.2
2. Formamide amidohydrolase, EC 3.5.1.49
   H2O + Formamide <-> Formate + NH3  (cytosol)
   Genes: smc04290
   Note: PROTEIN_ASSOCIATION:smc04290;PROTEIN_CLASS:3.5.1.49
Subsystem: Cyanoamino acid metabolism

1. (2-Aminoethyl)phosphonate:pyruvate aminotransferase, EC 2.6.1.37
   Pyruvate + Ciliatine <-> L-Alanine + Phosphonoacetaldehyde  (cytosol)
   Genes: smb21537
   Note: PROTEIN_ASSOCIATION:smb21537;KEGG_RID:R04152;PROTEIN_CLASS:2.6.1.37
2. Phosphonoacetate phosphonohydrolase, EC 3.11.1.2
   H2O + Fosfonet <-> Acetate + Phosphate  (cytosol)
   Genes: smb21538
   Note: PROTEIN_ASSOCIATION:phnA;PROTEIN_CLASS:3.11.1.2
Subsystem: Phosphonate and phosphinate metabolism

1. L-Aspartate-4-semialdehyde hydro-lyase (adding pyruvate and, EC 4.2.1.52
   L-Aspartate4-semialdehyde + Pyruvate -> H+ + 2 H2O + Dihydrodipicolinate  (cytosol)
   Genes: smc02404
   Note: PROTEIN_ASSOCIATION:(sma0707 or dapA or dapA2 or dapA3 or smc03259);KEGG_RID:R02292;PROTEIN_CLASS:4.2.1.52
Subsystem: L-lysine biosynthesis I

1. dihydoorotic acid dehydrogenase (quinone8), EC 1.3.3.1, 1.3.5.2
   Ubiquinone-8 + S-Dihydroorotate -> Ubiquinol-8 + Orotate  (cytosol)
   Genes: smc02245
   Note: PROTEIN_ASSOCIATION:pyrD;PROTEIN_CLASS:1.3.3.1
Subsystem: superpathway of histidine, purine, and pyrimidine biosynthesis

1. Choline sulfate sulfohydrolase, EC 3.1.6.6
   H2O + Choline sulfate -> H+ + Choline + Sulfate  (cytosol)
   Genes: smc00127
   Note: PROTEIN_ASSOCIATION:betC;KEGG_RID:R01028;PROTEIN_CLASS:3.1.6.6
Subsystem: choline-O-sulfate degradation

1. Succinate:(acceptor) oxidoreductase, EC 1.3.99.1
   Fumarate + FADH2 <-> Succinate + FAD  (cytosol)
   Genes: smc02466 and smc02465 and smc02464 and smc02463
   Note: PROTEIN_ASSOCIATION:(sdhB and sdhA and sdhD and sdhC);KEGG_RID:R00408;PROTEIN_CLASS:1.3.99.1
Subsystem: Carbon fixation pathways in prokaryotes

1. Pyrophosphate phosphohydrolase, EC 3.6.1.1
   H2O + PPi -> 2 H+ + 2 Phosphate  (cytosol)
   Genes: smc03239
   Note: PROTEIN_ASSOCIATION:ppa;KEGG_RID:R00004;PROTEIN_CLASS:3.6.1.1
2. pyrophosphate-energized proton pump, EC 3.6.1.1
   H2O [cytosol] + PPi [cytosol] -> H+ [cytosol] + 2 Phosphate [cytosol] + H+ [extracellular space]
   Genes: smc01780
   Note: PROTEIN_ASSOCIATION:hppA
Subsystem: (aminomethyl)phosphonate degradation

1. L-2-amino-3-oxobutanoate decarboxylation (spontaneous)
   H+ + L-2-Amino-acetoacetate -> CO2 + Aminoacetone  (cytosol)
   Genes: none (spontaneous)
   Note: PROTEIN_ASSOCIATION:Spontaneous;KEGG_RID:R03758
Subsystem: aminopropanol phosphate biosynthesis II

1. 2-Aminoadipate 6-semialdehyde, EC 1.4.1.18
   2-Aminoadipate 6-semialdehyde -> H+ + H2O + delta1-Piperideine-6-L-carboxylate  (cytosol)
   Genes: none (spontaneous)
   Note: PROTEIN_ASSOCIATION:Spontaneous;KEGG_RID:R02317
Subsystem: Tropane, piperidine and pyridine alkaloid biosynthesis

1. heptosyltransferase I (LPS core synthesis), EC 2.4.-.-
   kdo2-lipid a + ADP-L-glycero-D-manno-heptose -> ADP + heptosyl-kdo2-lipidA  (cytosol)
   Genes: unknown gene
   Note: PROTEIN_ASSOCIATION:Unknown;PROTEIN_CLASS:2.4.1.-
2. heptosyltransferase II (LPS core synthesis), EC 2.-.-.-
   ADP-L-glycero-D-manno-heptose + heptosyl-kdo2-lipidA -> ADP + heptosyl-heptosyl-kdo2-lipidA  (cytosol)
   Genes: unknown gene
   Note: PROTEIN_ASSOCIATION:Unknown;PROTEIN_CLASS:2.4.1.-
Subsystem: Lipid A-core biosynthesis (E. coli K-12)

1. Molybdate ABC transport, EC 3.6.3.29, 3.A.1.8.-
   ATP [cytosol] + H2O [cytosol] + Molybdate [extracellular space] -> H+ [cytosol] + ADP [cytosol] + Phosphate [cytosol] + Molybdate [cytosol]
   Genes: smc03196 and smc03197 and smc03198
   Note: PROTEIN_ASSOCIATION:(modA and modB and modC)
Subsystem: molybdenum cofactor biosynthesis

1. enoyl-[acyl-carrier-protein] reductase (NADH) (n-C16:0), EC 1.3.1.9
   H+ + NADH + (2E)-Hexadecenoyl-[acp] -> NAD + Palmitoyl-ACP  (cytosol)
   Genes: smc00005 and smc00326
   Note: PROTEIN_ASSOCIATION:(FabI1 and FabI2)
2. fatty-acyl-ACP hydrolase, EC 3.1.2.14
   H2O + Palmitoyl-ACP -> H+ + ACP + Palmitate  (cytosol)
   Genes: smc02273
   Note: PROTEIN_ASSOCIATION:rkpA;PROTEIN_CLASS:1.17.4.1
Subsystem: superpathway of fatty acid biosynthesis II (plant)

1. L-Glutamate:methylamine ligase (ADP-forming), EC 6.3.4.12
   ATP + L-Glutamate + Methanamine <-> H+ + ADP + Phosphate + N5-Methyl-L-glutamine  (cytosol)
   Genes: smc02613
   Note: PROTEIN_ASSOCIATION:glnT;PROTEIN_CLASS:6.3.4.12
Subsystem: superpathway of trimethylamine degradation

1. UDP galactose:undecaprenyl-phosphate galactose phosphotransferase, EC 2.7.8.6
   Undecaprenylphosphate + UDP-galactose <-> UMP + alpha-D-Galactosyl-diphosphoundecaprenol  (cytosol)
   Genes: smb20946
   Note: PROTEIN_ASSOCIATION:exoY;PROTEIN_CLASS:2.7.8.6
Subsystem: succinoglycan biosynthesis